One subsystem of Path2Models BMID000000141001, a genome-scale metabolic model of Maribacter sp. (strain HTCC2170 / KCCM 42371): 4 reactions and 6 genes.
The model assigns no subsystems; reactions are grouped by the KEGG pathway of their KEGG reaction, so a group may be only a fragment of its pathway. Arrows are two-way because the pipeline did not curate directions.

1. L-tyrosine:2-oxoglutarate aminotransferase, EC 2.6.1.1, 2.6.1.5, 2.6.1.57, 2.6.1.9
   2-oxoglutarate + L-tyrosine zwitterion <-> 3-(4-hydroxyphenyl)pyruvate + L-glutamate  (intracellular)
   Genes: FB2170_16476 or FB2170_16756 or FB2170_10926 or FB2170_12386

2. L-Tyrosine:oxygen oxidoreductase (deaminating), EC 1.4.3.2
   H(+) + H2O + dioxygen + L-tyrosine zwitterion <-> H(+) + NH4(+) + 3-(4-hydroxyphenyl)pyruvate + hydrogen peroxide  (intracellular)
   Genes: FB2170_10926 or FB2170_12386 or FB2170_16476 or FB2170_16756

3. 4-(2-Aminoethyl)-1,2-benzenediol:oxygen oxidoreductase(deaminating)(flavin-containing), EC 1.4.3.21, 1.4.3.4, 1.4.3.6, 1.4.9.2
   H2O + dopamine + dioxygen <-> 3,4-dihydroxyphenylacetaldehyde + NH4(+) + hydrogen peroxide  (intracellular)
   Genes: FB2170_14723

4. 3,4-Dihydroxy-L-phenylalanine carboxy-lyase, EC 4.1.1.25, 4.1.1.28
   H(+) + L-dopa zwitterion <-> CO(2) + dopamine  (intracellular)
   Genes: MetaCyc_GH3X_3042_MONOMER

Subsystem: Isoquinoline alkaloid biosynthesis